One subsystem of Path2Models BMID000000142170, a genome-scale metabolic model of Clostridium stercorarium subsp. stercorarium (strain ATCC 35414 / DSM 8532 / NCIMB 11754): 42 reactions and 8 genes.
The model assigns no subsystems; reactions are grouped by the KEGG pathway of their KEGG reaction, so a group may be only a fragment of its pathway. Arrows are two-way because the pipeline did not curate directions.

1. R07765, EC 1.3.1.93
   H(+) + NADH(2-) + (2E)-Octadecenoyl-[acp] ⇌ Octadecanoyl-[acyl-carrier protein] + NAD(+)  (intracellular)
   Genes: Cst_c09350

2. Hexadecanoyl-[acyl-carrier protein]:malonyl-CoA C-acyltransferase(decarboxylating, oxoacyl- and enoyl-reducing), EC 1.3.1.9, 2.3.1.86
   H(+) + NADH(2-) + trans-Hexadec-2-enoyl-[acp] ⇌ NAD(+) + palmitoyl-[acyl-carrier protein]  (intracellular)
   Genes: Cst_c09350

3. R07762, EC 2.3.1.179, 2.3.1.199, 2.3.1.41
   CO(2) + 3-Oxostearoyl-[acp] + holo-[acyl-carrier protein] ⇌ carboxyacetyl-[acyl-carrier protein] + palmitoyl-[acyl-carrier protein]  (intracellular)
   Genes: Cst_c11570

4. Hexadecanoyl-[acyl-carrier protein:malonyl-CoA C-acyltransferase(decarboxylating, oxoacyl- and enoyl-reducing and thioester-hydrolysing), EC 1.3.1.10, 2.3.1.85
   H(+) + trans-Hexadec-2-enoyl-[acp] + NADPH ⇌ NADP(+) + palmitoyl-[acyl-carrier protein]  (intracellular)
   Genes: Cst_c09350

5. R07763, EC 1.1.1.100
   H(+) + 3-Oxostearoyl-[acp] + NADPH ⇌ 3-Hydroxyoctadecanoyl-[acp] + NADP(+)  (intracellular)
   Genes: Cst_c11550

6. R07764, EC 4.2.1.134
   H2O + (2E)-Octadecenoyl-[acp] ⇌ 3-Hydroxyoctadecanoyl-[acp]  (intracellular)
   Genes: Cst_c23780

7. (3R)-3-Hydroxypalmitoyl-[acyl-carrier-protein]:NADP+ oxidoreductase, EC 1.1.1.100, 2.3.1.85, 2.3.1.86
   H(+) + 3-oxopalmitoyl-[acyl-carrier protein] + NADPH ⇌ (3R)-3-Hydroxypalmitoyl-[acyl-carrier protein] + NADP(+)  (intracellular)
   Genes: Cst_c11550

8. (3R)-3-Hydroxypalmitoyl-[acyl-carrier-protein] hydro-lyase, EC 2.3.1.85, 2.3.1.86, 4.2.1.59, 4.2.1.61
   H2O + trans-Hexadec-2-enoyl-[acp] ⇌ (3R)-3-Hydroxypalmitoyl-[acyl-carrier protein]  (intracellular)
   Genes: Cst_c23780

9. (3R)-3-Hydroxytetradecanoyl-[acyl-carrier-protein]:NADP+ oxidoreductase, EC 1.1.1.100, 2.3.1.85, 2.3.1.86
   H(+) + 3-Oxotetradecanoyl-[acp] + NADPH ⇌ (3R)-3-Hydroxytetradecanoyl-[acyl-carrier protein] + NADP(+)  (intracellular)
   Genes: Cst_c11550

10. (3R)-3-Hydroxypalmitoyl-[acyl-carrier-protein] hydro-lyase, EC 2.3.1.85, 2.3.1.86, 4.2.1.59, 4.2.1.61
   H2O + trans-Tetradec-2-enoyl-[acp] ⇌ (3R)-3-Hydroxytetradecanoyl-[acyl-carrier protein]  (intracellular)
   Genes: Cst_c23780

11. (3R)-3-Hydroxydodecanoyl-[acyl-carrier-protein]:NADP+ oxidoreductase, EC 1.1.1.100, 2.3.1.85, 2.3.1.86
   H(+) + 3-Oxododecanoyl-[acp] + NADPH ⇌ (R)-3-Hydroxydodecanoyl-[acp] + NADP(+)  (intracellular)
   Genes: Cst_c11550

12. (3R)-3-Hydroxybutanoyl-[acyl-carrier-protein] hydro-lyase, EC 2.3.1.85, 2.3.1.86, 4.2.1.58, 4.2.1.59, 4.2.1.60, 4.2.1.61
   H2O + trans-Dodec-2-enoyl-[acp] ⇌ (R)-3-Hydroxydodecanoyl-[acp]  (intracellular)
   Genes: Cst_c23780

13. (3R)-3-Hydroxydecanoyl-[acyl-carrier-protein]:NADP+ oxidoreductase, EC 1.1.1.100, 2.3.1.85, 2.3.1.86
   H(+) + 3-Oxodecanoyl-[acp] + NADPH ⇌ (3R)-3-Hydroxydecanoyl-[acyl-carrier protein] + NADP(+)  (intracellular)
   Genes: Cst_c11550

14. (3R)-3-Hydroxybutanoyl-[acyl-carrier-protein] hydro-lyase, EC 2.3.1.85, 2.3.1.86, 4.2.1.58, 4.2.1.59, 4.2.1.60, 4.2.1.61
   H2O + trans-Dec-2-enoyl-[acp] ⇌ (3R)-3-Hydroxydecanoyl-[acyl-carrier protein]  (intracellular)
   Genes: Cst_c23780

15. (3R)-3-Hydroxyoctanoyl-[acyl-carrier-protein]:NADP+ oxidoreductase, EC 1.1.1.100, 2.3.1.85, 2.3.1.86
   H(+) + 3-Oxooctanoyl-[acp] + NADPH ⇌ (3R)-3-Hydroxyoctanoyl-[acyl-carrier protein] + NADP(+)  (intracellular)
   Genes: Cst_c11550

16. (3R)-3-Hydroxybutanoyl-[acyl-carrier-protein] hydro-lyase, EC 2.3.1.85, 2.3.1.86, 4.2.1.58, 4.2.1.59, 4.2.1.61
   H2O + trans-Oct-2-enoyl-[acp] ⇌ (3R)-3-Hydroxyoctanoyl-[acyl-carrier protein]  (intracellular)
   Genes: Cst_c23780

17. (3R)-3-Hydroxyhexanoyl-[acyl-carrier-protein]:NADP+ oxidoreductase, EC 1.1.1.100, 2.3.1.85, 2.3.1.86
   H(+) + 3-Oxohexanoyl-[acp] + NADPH ⇌ (R)-3-Hydroxyhexanoyl-[acp] + NADP(+)  (intracellular)
   Genes: Cst_c11550

18. (3R)-3-Hydroxybutanoyl-[acyl-carrier-protein] hydro-lyase, EC 2.3.1.85, 2.3.1.86, 4.2.1.58, 4.2.1.59
   H2O + trans-Hex-2-enoyl-[acp] ⇌ (R)-3-Hydroxyhexanoyl-[acp]  (intracellular)
   Genes: Cst_c23780

19. (3R)-3-Hydroxybutanoyl-[acyl-carrier protein]:NADP+ oxidoreductase, EC 1.1.1.100, 2.3.1.85, 2.3.1.86
   H(+) + acetoacetyl-[acyl-carrier protein] + NADPH ⇌ NADP(+) + (3R)-3-Hydroxybutanoyl-[acyl-carrier protein]  (intracellular)
   Genes: Cst_c11550

20. (3R)-3-Hydroxybutanoyl-[acyl-carrier-protein] hydro-lyase, EC 4.2.1.58, 4.2.1.59
   H2O + But-2-enoyl-[acyl-carrier protein] ⇌ (3R)-3-Hydroxybutanoyl-[acyl-carrier protein]  (intracellular)
   Genes: Cst_c23780

21. Tetradecanoyl-[acyl-carrier protein]:malonyl-CoA C-acyltransferase(decarboxylating, oxoacyl- and enoyl-reducing and thioester-hydrolysing), EC 1.3.1.10, 2.3.1.85
   H(+) + trans-Tetradec-2-enoyl-[acp] + NADPH ⇌ NADP(+) + myristoyl-[acyl-carrier protein]  (intracellular)
   Genes: Cst_c09350

22. Tetradecanoyl-[acyl-carrier protein]:malonyl-[acyl-carrier-protein] C-acyltransferase (decarboxylating), EC 2.3.1.179, 2.3.1.180, 2.3.1.41, 2.3.1.85, 2.3.1.86
   CO(2) + 3-oxopalmitoyl-[acyl-carrier protein] + holo-[acyl-carrier protein] ⇌ carboxyacetyl-[acyl-carrier protein] + myristoyl-[acyl-carrier protein]  (intracellular)
   Genes: Cst_c11570

23. Acyl-[acyl-carrier-protein]:malonyl-[acyl-carrier-protein] C-acyltransferase (decarboxylating), EC 2.3.1.179, 2.3.1.180, 2.3.1.41, 2.3.1.85, 2.3.1.86
   acetyl-[acyl-carrier protein] + carboxyacetyl-[acyl-carrier protein] ⇌ acetoacetyl-[acyl-carrier protein] + CO(2) + holo-[acyl-carrier protein]  (intracellular)
   Genes: Cst_c11530 or Cst_c11570

24. acetyl-CoA:[acyl-carrier-protein] S-acetyltransferase, EC 2.3.1.179, 2.3.1.180, 2.3.1.38, 2.3.1.41, 2.3.1.85, 2.3.1.86
   CoA + acetyl-[acyl-carrier protein] ⇌ acetyl-CoA(4-) + holo-[acyl-carrier protein]  (intracellular)
   Genes: Cst_c11530

25. dodecanoyl-[acyl-carrier-protein]:malonyl-[acyl-carrier-protein] C-acyltransferase (decarboxylating), EC 2.3.1.179, 2.3.1.180, 2.3.1.41, 2.3.1.85, 2.3.1.86
   CO(2) + 3-Oxotetradecanoyl-[acp] + holo-[acyl-carrier protein] ⇌ carboxyacetyl-[acyl-carrier protein] + a dodecanoyl-[acp]  (intracellular)
   Genes: Cst_c11570

26. Dodecanoyl-[acyl-carrier protein]:malonyl-CoA C-acyltransferase(decarboxylating, oxoacyl- and enoyl-reducing), EC 1.3.1.9, 2.3.1.86
   H(+) + NADH(2-) + trans-Dodec-2-enoyl-[acp] ⇌ a dodecanoyl-[acp] + NAD(+)  (intracellular)
   Genes: Cst_c09350

27. Dodecanoyl-[acyl-carrier protein]: malonyl-CoA C-acyltransferase(decarboxylating, oxoacyl- and enoyl-reducing and thioester-hydrolysing), EC 1.3.1.10, 2.3.1.85
   H(+) + trans-Dodec-2-enoyl-[acp] + NADPH ⇌ NADP(+) + a dodecanoyl-[acp]  (intracellular)
   Genes: Cst_c09350

28. Decanoyl-[acyl-carrier protein]:malonyl-CoA C-acyltransferase(decarboxylating, oxoacyl- and enoyl-reducing and thioester-hydrolysing), EC 1.3.1.10, 2.3.1.85
   H(+) + trans-Dec-2-enoyl-[acp] + NADPH ⇌ decanoyl-[acyl-carrier protein] + NADP(+)  (intracellular)
   Genes: Cst_c09350

29. Decanoyl-[acyl-carrier protein]:malonyl-[acyl-carrier-protein] C-acyltransferase (decarboxylating), EC 2.3.1.179, 2.3.1.180, 2.3.1.41, 2.3.1.85, 2.3.1.86
   CO(2) + 3-Oxododecanoyl-[acp] + holo-[acyl-carrier protein] ⇌ decanoyl-[acyl-carrier protein] + carboxyacetyl-[acyl-carrier protein]  (intracellular)
   Genes: Cst_c11570

30. Decanoyl-[acyl-carrier protein]:malonyl-CoA C-acyltransferase(decarboxylating, oxoacyl- and enoyl-reducing), EC 1.3.1.9, 2.3.1.86
   H(+) + NADH(2-) + trans-Dec-2-enoyl-[acp] ⇌ decanoyl-[acyl-carrier protein] + NAD(+)  (intracellular)
   Genes: Cst_c09350

31. Tetradecanoyl-[acyl-carrier protein]:malonyl-CoA C-acyltransferase(decarboxylating, oxoacyl- and enoyl-reducing), EC 1.3.1.9, 2.3.1.86
   H(+) + NADH(2-) + trans-Tetradec-2-enoyl-[acp] ⇌ myristoyl-[acyl-carrier protein] + NAD(+)  (intracellular)
   Genes: Cst_c09350

32. Octanoyl-[acyl-carrier protein]:malonyl-CoA C-acyltransferase(decarboxylating, oxoacyl- and enoyl-reducing), EC 1.3.1.9, 2.3.1.86
   H(+) + NADH(2-) + trans-Oct-2-enoyl-[acp] ⇌ NAD(+) + octanoyl-[acyl-carrier protein]  (intracellular)
   Genes: Cst_c09350

33. Hexanoyl-[acyl-carrier protein]:malonyl-CoA C-acyltransferase(decarboxylating, oxoacyl- and enoyl-reducing), EC 1.3.1.9, 2.3.1.86
   H(+) + NADH(2-) + trans-Hex-2-enoyl-[acp] ⇌ Hexanoyl-[acp] + NAD(+)  (intracellular)
   Genes: Cst_c09350

34. hexanoyl-[acyl-carrier protein]:malonyl-[acyl-carrier-protein] C-acyltransferase (decarboxylating), EC 2.3.1.179, 2.3.1.180, 2.3.1.41, 2.3.1.85, 2.3.1.86
   CO(2) + 3-Oxooctanoyl-[acp] + holo-[acyl-carrier protein] ⇌ carboxyacetyl-[acyl-carrier protein] + Hexanoyl-[acp]  (intracellular)
   Genes: Cst_c11570

35. Hexanoyl-[acyl-carrier protein]:oxoacyl- and enoyl-reducing and thioester-hydrolysing), EC 1.3.1.10, 2.3.1.85
   H(+) + trans-Hex-2-enoyl-[acp] + NADPH ⇌ Hexanoyl-[acp] + NADP(+)  (intracellular)
   Genes: Cst_c09350

36. Octanoyl-[acyl-carrier protein]:malonyl-CoA C-acyltransferase(decarboxylating, oxoacyl- and enoyl-reducing and thioester-hydrolysing), EC 1.3.1.10, 2.3.1.85
   H(+) + trans-Oct-2-enoyl-[acp] + NADPH ⇌ NADP(+) + octanoyl-[acyl-carrier protein]  (intracellular)
   Genes: Cst_c09350

37. Butyryl-[acyl-carrier protein]:malonyl-CoA C-acyltransferase(decarboxylating, oxoacyl- and enoyl-reducing and thioester-hydrolysing), EC 1.3.1.10
   H(+) + But-2-enoyl-[acyl-carrier protein] + NADPH ⇌ Butyryl-[acp] + NADP(+)  (intracellular)
   Genes: Cst_c09350

38. butyryl-[acyl-carrier protein]:malonyl-[acyl-carrier-protein] C-acyltransferase (decarboxylating), EC 2.3.1.179, 2.3.1.180, 2.3.1.41, 2.3.1.85, 2.3.1.86
   CO(2) + 3-Oxohexanoyl-[acp] + holo-[acyl-carrier protein] ⇌ carboxyacetyl-[acyl-carrier protein] + Butyryl-[acp]  (intracellular)
   Genes: Cst_c11570

39. Butyryl-[acyl-carrier protein]:malonyl-CoA C-acyltransferase(decarboxylating, oxoacyl- and enoyl-reducing), EC 1.3.1.9, 2.3.1.86
   H(+) + NADH(2-) + But-2-enoyl-[acyl-carrier protein] ⇌ Butyryl-[acp] + NAD(+)  (intracellular)
   Genes: Cst_c09350

40. Octanoyl-[acyl-carrier protein]:malonyl-[acyl-carrier-protein] C-acyltransferase (decarboxylating), EC 2.3.1.179, 2.3.1.180, 2.3.1.41, 2.3.1.85, 2.3.1.86
   CO(2) + 3-Oxodecanoyl-[acp] + holo-[acyl-carrier protein] ⇌ carboxyacetyl-[acyl-carrier protein] + octanoyl-[acyl-carrier protein]  (intracellular)
   Genes: Cst_c11570

41. Malonyl-CoA:[acyl-carrier-protein] S-malonyltransferase, EC 2.3.1.0, 2.3.1.39, 2.3.1.85, 2.3.1.86
   CoA + carboxyacetyl-[acyl-carrier protein] ⇌ malonyl-CoA(5-) + holo-[acyl-carrier protein]  (intracellular)
   Genes: Cst_c11540

42. Palmitate:CoA ligase (AMP-forming), EC 6.2.1.12, 6.2.1.3
   diphosphate(3-) + AMP + palmitoyl-CoA ⇌ palmitate + CoA + ATP  (intracellular)
   Genes: Cst_c06290 or Cst_c10700

Subsystem: Fatty acid biosynthesis